Path2Models BMID000000142149: Taurine and hypotaurine metabolism
Organism: Helicobacter pylori Aklavik117
5 reactions and 6 genes.
The model assigns no subsystems; reactions are grouped by the KEGG pathway of their KEGG reaction, so a group may be only a fragment of its pathway. Arrows are two-way because the pipeline did not curate directions.

- H2O + L-alanine zwitterion + NAD(+) <=> H(+) + NADH(2-) + NH4(+) + pyruvate in the intracellular. L-Alanine:NAD+ oxidoreductase (deaminating) (EC 1.4.1.1), encoded by HPAKL117_07410.
- H2O + NAD(+) + L-glutamate <=> H(+) + NADH(2-) + NH4(+) + 2-oxoglutarate in the intracellular. L-glutamate:NAD+ oxidoreductase (deaminating) (EC 1.4.1.2, 1.4.1.3, 1.4.1.4), encoded by HPAKL117_05020 or HPAKL117_03185.
- CoA + acetyl phosphate(2-) <=> acetyl-CoA(4-) + phosphate in the intracellular. acetyl-CoA:phosphate acetyltransferase (EC 2.3.1.8), encoded by HPAKL117_04330.
- taurine + (5-L-Glutamyl)-peptide <=> a peptide + 5-Glutamyl-taurine in the intracellular. (5-L-glutamyl)-peptide:taurine 5-glutamyltransferase (EC 2.3.2.2), encoded by HPAKL117_05245.
- acetyl phosphate(2-) + ADP <=> acetate + ATP in the intracellular. ATP:acetate phosphotransferase (EC 2.7.2.1, 2.7.2.15), encoded by HPAKL117_04325.

Genes: HPAKL117_07410, HPAKL117_04330, HPAKL117_05245, HPAKL117_04325, HPAKL117_05020, HPAKL117_03185